A KEGG organism pathway
Organism: Streptococcus alactolyticus (Prokaryotes > Bacteria > Bacilli > Streptococcus) (part 2 of 4)
The steps and any description are KEGG's general ones. This genome's genes are matched to them by orthology.

Reaction sequence 14
(1) UMP <=> UDP. ATP + UMP <=> ADP + UDP (R00158, EC 2.7.4.22). Catalysed by uridylate kinase: pyrH (O6R09_06915).
(2) UDP <=> UTP. ATP + UDP <=> ADP + UTP (R00156, EC 2.7.4.6). Catalysed by nucleoside-diphosphate kinase: ndk.
(3) UTP <=> CTP. ATP + UTP + Ammonia <=> ADP + Orthophosphate + CTP (R00571, EC 6.3.4.2). Catalysed by CTP synthase: O6R09_01380. Alternatively: ATP + UTP + L-Glutamine + H2O <=> ADP + Orthophosphate + CTP + L-Glutamate (R00573, EC 6.3.4.2). Catalysed by CTP synthase: O6R09_01380.
(4) CTP <=> CDP. ATP + CDP <=> ADP + CTP (R00570, EC 2.7.4.6). Catalysed by nucleoside-diphosphate kinase: ndk.

Reaction sequence 15
(1) IMP <=> N6-(1,2-Dicarboxyethyl)-AMP. GTP + IMP + L-Aspartate <=> GDP + Orthophosphate + N6-(1,2-Dicarboxyethyl)-AMP (R01135, EC 6.3.4.4). Catalysed by adenylosuccinate synthase: O6R09_08690.
(2) N6-(1,2-Dicarboxyethyl)-AMP <=> AMP. N6-(1,2-Dicarboxyethyl)-AMP <=> Fumarate + AMP (R01083, EC 4.3.2.2). Catalysed by adenylosuccinate lyase: purB.
(3) AMP <=> ADP. ATP + AMP <=> 2 ADP (R00127, EC 2.7.4.3). Catalysed by adenylate kinase: O6R09_00495.
(4) ADP <=> ATP. ATP + NDP <=> ADP + Nucleoside triphosphate (R00331, EC 2.7.4.6). Catalysed by nucleoside-diphosphate kinase: ndk.

Reaction sequence 16
(1) Tetrahydrofolate <=> 5,10-Methylenetetrahydrofolate. 5,10-Methylenetetrahydrofolate + Glycine + H2O <=> Tetrahydrofolate + L-Serine (R00945, EC 2.1.2.1). Catalysed by glycine hydroxymethyltransferase: O6R09_04595.
(2) 5,10-Methylenetetrahydrofolate <=> 5,10-Methenyltetrahydrofolate. 5,10-Methylenetetrahydrofolate + NADP+ <=> 5,10-Methenyltetrahydrofolate + NADPH (R01220, EC 1.5.1.5). Catalysed by methylenetetrahydrofolate dehydrogenase (NADP+) / methenyltetrahydrofolate cyclohydrolase: O6R09_02650.
(3) 5,10-Methenyltetrahydrofolate <=> 10-Formyltetrahydrofolate. 5,10-Methenyltetrahydrofolate + H2O <=> 10-Formyltetrahydrofolate + H+ (R01655, EC 3.5.4.9). Catalysed by methylenetetrahydrofolate dehydrogenase (NADP+) / methenyltetrahydrofolate cyclohydrolase: O6R09_02650.
(4) 10-Formyltetrahydrofolate <=> Tetrahydrofolate. Tetrahydrofolate + Formate + ATP <=> ADP + Orthophosphate + 10-Formyltetrahydrofolate (R00943, EC 6.3.4.3). Catalysed by formate--tetrahydrofolate ligase: O6R09_04645.

Reaction sequence 17
(1) Pantothenate <=> D-4'-Phosphopantothenate. ATP + Pantothenate <=> ADP + D-4'-Phosphopantothenate (R03018, EC 2.7.1.33). Catalysed by type I pantothenate kinase: coaA (O6R09_04855).
(2) D-4'-Phosphopantothenate <=> (R)-4'-Phosphopantothenoyl-L-cysteine. CTP + D-4'-Phosphopantothenate + L-Cysteine <=> CMP + Diphosphate + (R)-4'-Phosphopantothenoyl-L-cysteine (R04231, EC 6.3.2.5). Catalysed by phosphopantothenate---cysteine ligase (CTP): O6R09_04655.
(3) (R)-4'-Phosphopantothenoyl-L-cysteine <=> Pantetheine 4'-phosphate. (R)-4'-Phosphopantothenoyl-L-cysteine <=> Pantetheine 4'-phosphate + CO2 (R03269, EC 4.1.1.36). Catalysed by phosphopantothenoylcysteine decarboxylase: coaC (O6R09_04660).
(4) Pantetheine 4'-phosphate <=> Dephospho-CoA. ATP + Pantetheine 4'-phosphate <=> Diphosphate + Dephospho-CoA (R03035, EC 2.7.7.3). Catalysed by pantetheine-phosphate adenylyltransferase: coaD (O6R09_02380).
(5) Dephospho-CoA <=> CoA. ATP + Dephospho-CoA <=> ADP + CoA (R00130, EC 2.7.1.24). Catalysed by dephospho-CoA kinase: coaE (O6R09_06860).

Reaction sequence 18
(1) D-Galactose <=> alpha-D-Galactose (R10619, EC 5.1.3.3). Catalysed by aldose 1-epimerase: O6R09_08315.
(2) alpha-D-Galactose <=> alpha-D-Galactose 1-phosphate. ATP + alpha-D-Galactose <=> ADP + alpha-D-Galactose 1-phosphate (R01092, EC 2.7.1.6). Catalysed by galactokinase: O6R09_00925.
(3) alpha-D-Galactose 1-phosphate + UDP-glucose <=> UDP-alpha-D-galactose + D-Glucose 1-phosphate. UDP-glucose + alpha-D-Galactose 1-phosphate <=> D-Glucose 1-phosphate + UDP-alpha-D-galactose (R00955, EC 2.7.7.12). Catalysed by UDPglucose--hexose-1-phosphate uridylyltransferase: galT (O6R09_00930).
(4) UDP-alpha-D-galactose <=> UDP-glucose. UDP-glucose <=> UDP-alpha-D-galactose (R00291, EC 5.1.3.2). Catalysed by UDP-glucose 4-epimerase: galE (O6R09_00935).

Reaction sequence 19
(1) 3-Methyl-2-oxobutanoic acid + Acetyl-CoA <=> alpha-Isopropylmalate. alpha-Isopropylmalate + CoA <=> Acetyl-CoA + 3-Methyl-2-oxobutanoic acid + H2O (R01213, EC 2.3.3.13). Catalysed by 2-isopropylmalate synthase: O6R09_03040.
(2) alpha-Isopropylmalate => (2R,3S)-3-Isopropylmalate. alpha-Isopropylmalate <=> 2-Isopropylmaleate + H2O (R03968, EC 4.2.1.33). Catalysed by 3-isopropylmalate/(R)-2-methylmalate dehydratase large subunit: leuC (O6R09_03055); 3-isopropylmalate/(R)-2-methylmalate dehydratase small subunit: leuD (O6R09_03060). Then: (2R,3S)-3-Isopropylmalate <=> 2-Isopropylmaleate + H2O (R04001, EC 4.2.1.33). Catalysed by 3-isopropylmalate/(R)-2-methylmalate dehydratase large subunit: leuC; 3-isopropylmalate/(R)-2-methylmalate dehydratase small subunit: leuD.
(3) (2R,3S)-3-Isopropylmalate <=> 4-Methyl-2-oxopentanoate. (2R,3S)-3-Isopropylmalate + NAD+ <=> (2S)-2-Isopropyl-3-oxosuccinate + NADH + H+ (R04426, EC 1.1.1.85). Catalysed by 3-isopropylmalate dehydrogenase: leuB (O6R09_03045). Then: 4-Methyl-2-oxopentanoate + CO2 <=> (2S)-2-Isopropyl-3-oxosuccinate (R01652). Non-enzymatic.

Reaction sequence 20 (genes listed for only part of it)
(1) Acetyl-CoA <=> Malonyl-CoA. ATP + Acetyl-CoA + HCO3- <=> ADP + Orthophosphate + Malonyl-CoA (R00742, EC 6.4.1.2). Catalysed by acetyl-CoA carboxylase, biotin carboxylase subunit: accC (O6R09_01680); acetyl-CoA carboxylase carboxyl transferase subunit alpha: O6R09_01690; acetyl-CoA carboxylase carboxyl transferase subunit beta: accD (O6R09_01685); acetyl-CoA carboxylase biotin carboxyl carrier protein: accB (O6R09_01670).
(2) Malonyl-CoA <=> Malonyl-[acyl-carrier protein]. Malonyl-CoA + Acyl-carrier protein <=> CoA + Malonyl-[acyl-carrier protein] (R01626, EC 2.3.1.39). Catalysed by [acyl-carrier-protein] S-malonyltransferase: fabD (O6R09_01655).
(3) From the substrate of step 1: Acetyl-CoA <=> Acetyl-[acyl-carrier protein]. Reaction R01624. No gene is listed for this step.
(4) Acetyl-[acyl-carrier protein] + Malonyl-[acyl-carrier protein] <=> Acetoacetyl-[acp]. Reaction R04355 (fabF), as in step 1 of reaction sequence 1.
- Alternative to steps 3-4: Acetyl-CoA + Malonyl-[acyl-carrier protein] <=> Acetoacetyl-[acp]. Acetyl-CoA + Malonyl-[acyl-carrier protein] <=> Acetoacetyl-[acp] + CoA + CO2 (R10707, EC 2.3.1.180). Catalysed by 3-oxoacyl-[acyl-carrier-protein] synthase III: O6R09_01640.

Reaction sequence 21
(1) D-Glucose 1-phosphate <=> dTDP-glucose. dTTP + D-Glucose 1-phosphate <=> Diphosphate + dTDP-glucose (R02328, EC 2.7.7.24). Catalysed by glucose-1-phosphate thymidylyltransferase: rfbA (O6R09_03425).
(2) dTDP-glucose <=> dTDP-4-oxo-6-deoxy-D-glucose. dTDP-glucose <=> dTDP-4-oxo-6-deoxy-D-glucose + H2O (R06513, EC 4.2.1.46). Catalysed by dTDP-glucose 4,6-dehydratase: rfbB (O6R09_03435).
(3) dTDP-4-oxo-6-deoxy-D-glucose <=> dTDP-4-dehydro-beta-L-rhamnose (R06514, EC 5.1.3.13). Catalysed by dTDP-4-dehydrorhamnose 3,5-epimerase: O6R09_03430.
(4) dTDP-4-dehydro-beta-L-rhamnose <=> dTDP-L-rhamnose. dTDP-L-rhamnose + NADP+ <=> dTDP-4-dehydro-beta-L-rhamnose + NADPH + H+ (R02777, EC 1.1.1.133). Catalysed by dTDP-4-dehydrorhamnose reductase: rfbD (O6R09_05960).

Reaction sequence 22 (genes listed for only part of it)
(1) D-Glucose 1-phosphate <=> UDP-glucose. UTP + D-Glucose 1-phosphate <=> Diphosphate + UDP-glucose (R00289, EC 2.7.7.9). Catalysed by UTP--glucose-1-phosphate uridylyltransferase: galU (O6R09_08585).
(2) UDP-glucose <=> Amylose. Reaction R00292. No gene is listed for this step.
(3) From the substrate of step 1: D-Glucose 1-phosphate <=> ADP-glucose. ATP + D-Glucose 1-phosphate <=> Diphosphate + ADP-glucose (R00948, EC 2.7.7.27). Catalysed by glucose-1-phosphate adenylyltransferase: O6R09_03140, glgD (O6R09_03145).
(4) ADP-glucose <=> Amylose. ADP-glucose + Amylose <=> ADP + Amylose (R02421, EC 2.4.1.21). Catalysed by starch synthase: glgA (O6R09_03150).
(5) Amylose <=> Starch (R02110, EC 2.4.1.18). Catalysed by 1,4-alpha-glucan branching enzyme: glgB (O6R09_03135).

Reaction sequence 23
(1) 3-Phospho-D-glycerate <=> 3-Phosphonooxypyruvate. 3-Phospho-D-glycerate + NAD+ <=> 3-Phosphonooxypyruvate + NADH + H+ (R01513, EC 1.1.1.95). Catalysed by D-3-phosphoglycerate dehydrogenase / 2-oxoglutarate reductase: O6R09_07025.
(2) 3-Phosphonooxypyruvate <=> O-Phospho-L-serine. O-Phospho-L-serine + 2-Oxoglutarate <=> 3-Phosphonooxypyruvate + L-Glutamate (R04173, EC 2.6.1.52). Catalysed by phosphoserine aminotransferase: serC (O6R09_07035).
(3) O-Phospho-L-serine <=> L-Serine. O-Phospho-L-serine + H2O <=> L-Serine + Orthophosphate (R00582, EC 3.1.3.3). Catalysed by phosphoserine phosphatase: serB (O6R09_06215).

Reaction sequence 24
(1) Dimethylallyl diphosphate + Isopentenyl diphosphate <=> Geranyl diphosphate. Dimethylallyl diphosphate + Isopentenyl diphosphate <=> Diphosphate + Geranyl diphosphate (R01658, EC 2.5.1.1). Catalysed by geranylgeranyl diphosphate synthase, type II: O6R09_02670.
(2) Geranyl diphosphate + Isopentenyl diphosphate <=> trans,trans-Farnesyl diphosphate. Geranyl diphosphate + Isopentenyl diphosphate <=> Diphosphate + trans,trans-Farnesyl diphosphate (R02003, EC 2.5.1.10). Catalysed by geranylgeranyl diphosphate synthase, type II: O6R09_02670.
(3) trans,trans-Farnesyl diphosphate + Isopentenyl diphosphate <=> Geranylgeranyl diphosphate. trans,trans-Farnesyl diphosphate + Isopentenyl diphosphate <=> Diphosphate + Geranylgeranyl diphosphate (R02061, EC 2.5.1.29). Catalysed by geranylgeranyl diphosphate synthase, type II: O6R09_02670.

Reaction sequence 25
(1) L-Glutamate <=> L-Glutamyl 5-phosphate. ATP + L-Glutamate <=> ADP + L-Glutamyl 5-phosphate (R00239, EC 2.7.2.11). Catalysed by glutamate 5-kinase: proB (O6R09_01950).
(2) L-Glutamyl 5-phosphate <=> L-Glutamate 5-semialdehyde. L-Glutamate 5-semialdehyde + Orthophosphate + NADP+ <=> L-Glutamyl 5-phosphate + NADPH + H+ (R03313, EC 1.2.1.41). Catalysed by glutamate-5-semialdehyde dehydrogenase: O6R09_01955.
(3) L-Glutamate 5-semialdehyde <=> (S)-1-Pyrroline-5-carboxylate. L-Glutamate 5-semialdehyde <=> (S)-1-Pyrroline-5-carboxylate + H2O (R03314). Non-enzymatic.
(4) (S)-1-Pyrroline-5-carboxylate <=> L-Proline. L-Proline + NADP+ <=> (S)-1-Pyrroline-5-carboxylate + NADPH + H+ (R01251, EC 1.5.1.2). Catalysed by pyrroline-5-carboxylate reductase: proC (O6R09_00730).

Reaction sequence 26
(1) L-Serine <=> O-Acetyl-L-serine. L-Serine + Acetyl-CoA <=> O-Acetyl-L-serine + CoA (R00586, EC 2.3.1.30). Catalysed by serine O-acetyltransferase: cysE (O6R09_01020).
(2) O-Acetyl-L-serine + Hydrogen sulfide <=> L-Cysteine. O-Acetyl-L-serine + Hydrogen sulfide <=> L-Cysteine + Acetate (R00897, EC 2.5.1.47). Catalysed by cysteine synthase: cysK (O6R09_02135).

Reaction sequence 27
(1) Acetyl-CoA <=> Acetyl phosphate. Acetyl-CoA + Orthophosphate <=> CoA + Acetyl phosphate (R00230, EC 2.3.1.8). Catalysed by phosphate acetyltransferase: pta (O6R09_04700).
(2) Acetyl phosphate <=> Acetate. ATP + Acetate <=> ADP + Acetyl phosphate (R00315, EC 2.7.2.1). Catalysed by acetate kinase: O6R09_00720.

Reaction sequence 28 (genes listed for only part of it)
(1) L-Aspartate <=> 4-Phospho-L-aspartate. Reaction R00480 (O6R09_01620), as in step 1 of reaction sequence 7.
(2) 4-Phospho-L-aspartate <=> L-Aspartate 4-semialdehyde. Reaction R02291 (O6R09_04330), as in step 2 of reaction sequence 7.
(3) L-Aspartate 4-semialdehyde <=> (2S,4S)-4-Hydroxy-2,3,4,5-tetrahydrodipicolinate. L-Aspartate 4-semialdehyde + Pyruvate <=> (2S,4S)-4-Hydroxy-2,3,4,5-tetrahydrodipicolinate + H2O (R10147, EC 4.3.3.7). Catalysed by 4-hydroxy-tetrahydrodipicolinate synthase: dapA (O6R09_04335).
(4) (2S,4S)-4-Hydroxy-2,3,4,5-tetrahydrodipicolinate <=> 2,3,4,5-Tetrahydrodipicolinate. 2,3,4,5-Tetrahydrodipicolinate + NAD+ + H2O <=> (2S,4S)-4-Hydroxy-2,3,4,5-tetrahydrodipicolinate + NADH + H+ (R04198, EC 1.17.1.8). Catalysed by 4-hydroxy-tetrahydrodipicolinate reductase: dapB (O6R09_05595). Alternatively: 2,3,4,5-Tetrahydrodipicolinate + NADP+ + H2O <=> (2S,4S)-4-Hydroxy-2,3,4,5-tetrahydrodipicolinate + NADPH + H+ (R04199, EC 1.17.1.8). Catalysed by 4-hydroxy-tetrahydrodipicolinate reductase: dapB.
(5) 2,3,4,5-Tetrahydrodipicolinate <=> N-Succinyl-2-L-amino-6-oxoheptanedioate. Succinyl-CoA + 2,3,4,5-Tetrahydrodipicolinate + H2O <=> CoA + N-Succinyl-2-L-amino-6-oxoheptanedioate (R04365, EC 2.3.1.117). Catalysed by 2,3,4,5-tetrahydropyridine-2,6-dicarboxylate N-succinyltransferase: dapD (O6R09_08605).
(6) N-Succinyl-2-L-amino-6-oxoheptanedioate <=> N-Succinyl-LL-2,6-diaminoheptanedioate. N-Succinyl-LL-2,6-diaminoheptanedioate + 2-Oxoglutarate <=> N-Succinyl-2-L-amino-6-oxoheptanedioate + L-Glutamate (R04475, EC 2.6.1.17). Catalysed by acetylornithine/N-succinyldiaminopimelate aminotransferase: O6R09_02955.
(7) N-Succinyl-LL-2,6-diaminoheptanedioate <=> LL-2,6-Diaminoheptanedioate. N-Succinyl-LL-2,6-diaminoheptanedioate + H2O <=> Succinate + LL-2,6-Diaminoheptanedioate (R02734, EC 3.5.1.18). Catalysed by succinyl-diaminopimelate desuccinylase: O6R09_07590.
(8) LL-2,6-Diaminoheptanedioate <=> meso-2,6-Diaminoheptanedioate. Reaction R02735. No gene is listed for this step.
(9) meso-2,6-Diaminoheptanedioate <=> L-Lysine. meso-2,6-Diaminoheptanedioate <=> L-Lysine + CO2 (R00451, EC 4.1.1.20). Catalysed by diaminopimelate decarboxylase: O6R09_07420.

Reaction sequence 29 (genes listed for only part of it)
(1) CO2 + D-Ribulose 1,5-bisphosphate <=> 3-Phospho-D-glycerate. Reaction R00024. No gene is listed for this step.
(2) 3-Phospho-D-glycerate <=> 3-Phospho-D-glyceroyl phosphate. Reaction R01512 (O6R09_08140), as in step 7 of reaction sequence 6.
(3) 3-Phospho-D-glyceroyl phosphate <=> D-Glyceraldehyde 3-phosphate. Reaction R01061 (gap), as in step 6 of reaction sequence 6.
(4) D-Glyceraldehyde 3-phosphate <=> Glycerone phosphate. Reaction R01015 (tpiA), as in step 5 of reaction sequence 6.
(5) D-Glyceraldehyde 3-phosphate + Glycerone phosphate <=> D-Fructose 1,6-bisphosphate. Reaction R01068 (O6R09_01400), as in step 4 of reaction sequence 6.
(6) D-Fructose 1,6-bisphosphate <=> D-Fructose 6-phosphate. Reaction R00762. No gene is listed for this step.
(7) D-Fructose 6-phosphate + D-Glyceraldehyde 3-phosphate <=> D-Erythrose 4-phosphate + D-Xylulose 5-phosphate (R01067, EC 2.2.1.1). Catalysed by transketolase: tkt (O6R09_01925).
(8) D-Erythrose 4-phosphate + Glycerone phosphate <=> Sedoheptulose 1,7-bisphosphate. Sedoheptulose 1,7-bisphosphate <=> Glycerone phosphate + D-Erythrose 4-phosphate (R01829, EC 4.1.2.13). Catalysed by fructose-bisphosphate aldolase, class II: O6R09_01400.
(9) From the product of step 7: D-Erythrose 4-phosphate + D-Fructose 6-phosphate <=> Sedoheptulose 7-phosphate + D-Glyceraldehyde 3-phosphate. Reaction R08575. No gene is listed for this step.
(10) From the product of step 8: Sedoheptulose 1,7-bisphosphate <=> Sedoheptulose 7-phosphate. Reaction R01845. No gene is listed for this step.
(11) Sedoheptulose 7-phosphate + D-Glyceraldehyde 3-phosphate <=> D-Ribose 5-phosphate + D-Xylulose 5-phosphate (R01641, EC 2.2.1.1). Catalysed by transketolase: tkt.
(12) D-Ribose 5-phosphate <=> D-Ribulose 5-phosphate (R01056, EC 5.3.1.6). Catalysed by ribose 5-phosphate isomerase A: rpiA (O6R09_03720).
(13) From the product of step 11: D-Xylulose 5-phosphate <=> D-Ribulose 5-phosphate. D-Ribulose 5-phosphate <=> D-Xylulose 5-phosphate (R01529, EC 5.1.3.1). Catalysed by ribulose-phosphate 3-epimerase: rpe (O6R09_08185).
(14) D-Ribulose 5-phosphate <=> D-Ribulose 1,5-bisphosphate. Reaction R01523. No gene is listed for this step.

Reaction sequence 30 (genes listed for only part of it)
(1) L-Aspartate <=> 4-Phospho-L-aspartate. Reaction R00480 (O6R09_01620), as in step 1 of reaction sequence 7.
(2) 4-Phospho-L-aspartate <=> L-Aspartate 4-semialdehyde. Reaction R02291 (O6R09_04330), as in step 2 of reaction sequence 7.
(3) L-Aspartate 4-semialdehyde <=> (2S,4S)-4-Hydroxy-2,3,4,5-tetrahydrodipicolinate. Reaction R10147 (dapA), as in step 3 of reaction sequence 28.
(4) (2S,4S)-4-Hydroxy-2,3,4,5-tetrahydrodipicolinate <=> 2,3,4,5-Tetrahydrodipicolinate. Reaction R04198 (dapB), as in step 4 of reaction sequence 28. Alternatively: Reaction R04199 (dapB), as in step 4 of reaction sequence 28.
(5) 2,3,4,5-Tetrahydrodipicolinate <=> N-Acetyl-L-2-amino-6-oxopimelate. Reaction R04364. No gene is listed for this step.
(6) N-Acetyl-L-2-amino-6-oxopimelate <=> N6-Acetyl-LL-2,6-diaminoheptanedioate. N6-Acetyl-LL-2,6-diaminoheptanedioate + 2-Oxoglutarate <=> N-Acetyl-L-2-amino-6-oxopimelate + L-Glutamate (R04467, EC 2.6.1.-). Catalysed by aminotransferase: O6R09_00270.
(7) N6-Acetyl-LL-2,6-diaminoheptanedioate <=> LL-2,6-Diaminoheptanedioate. N6-Acetyl-LL-2,6-diaminoheptanedioate + H2O <=> Acetate + LL-2,6-Diaminoheptanedioate (R02733, EC 3.5.1.47). Catalysed by N-acetyldiaminopimelate deacetylase: O6R09_08600.
(8) LL-2,6-Diaminoheptanedioate <=> meso-2,6-Diaminoheptanedioate. Reaction R02735. No gene is listed for this step.
(9) meso-2,6-Diaminoheptanedioate <=> L-Lysine. Reaction R00451 (O6R09_07420), as in step 9 of reaction sequence 28.

Reaction sequence 31
(1) L-Glutamine <=> Carbamoyl phosphate. 2 ATP + L-Glutamine + HCO3- + H2O <=> 2 ADP + Orthophosphate + L-Glutamate + Carbamoyl phosphate (R00575, EC 6.3.5.5). Catalysed by carbamoyl-phosphate synthase large subunit: carB (O6R09_05710); carbamoyl-phosphate synthase small subunit: O6R09_05715.
(2) Carbamoyl phosphate <=> N-Carbamoyl-L-aspartate. Carbamoyl phosphate + L-Aspartate <=> Orthophosphate + N-Carbamoyl-L-aspartate (R01397, EC 2.1.3.2). Catalysed by aspartate carbamoyltransferase catalytic subunit: O6R09_05720.
(3) N-Carbamoyl-L-aspartate <=> (S)-Dihydroorotate. (S)-Dihydroorotate + H2O <=> N-Carbamoyl-L-aspartate (R01993, EC 3.5.2.3). Catalysed by dihydroorotase: O6R09_03860.
(4) (S)-Dihydroorotate <=> Orotate. (S)-Dihydroorotate + Fumarate <=> Orotate + Succinate (R01867, EC 1.3.98.1). Catalysed by dihydroorotate dehydrogenase (fumarate): O6R09_02735. Alternatively: (S)-Dihydroorotate + NAD+ <=> Orotate + H+ + NADH (R01869, EC 1.3.1.14). Catalysed by dihydroorotate dehydrogenase electron transfer subunit: O6R09_03830; dihydroorotate dehydrogenase (NAD+) catalytic subunit: O6R09_03835.
(5) Orotate + 5-Phospho-alpha-D-ribose 1-diphosphate <=> Orotidine 5'-phosphate. Orotidine 5'-phosphate + Diphosphate <=> Orotate + 5-Phospho-alpha-D-ribose 1-diphosphate (R01870, EC 2.4.2.10). Catalysed by orotate phosphoribosyltransferase: pyrE (O6R09_03845).
(6) Orotidine 5'-phosphate <=> UMP. Orotidine 5'-phosphate <=> UMP + CO2 (R00965, EC 4.1.1.23). Catalysed by orotidine-5'-phosphate decarboxylase: pyrF (O6R09_03840).

Reaction sequence 32 (genes listed for only part of it)
(1) Phosphoenolpyruvate + D-Erythrose 4-phosphate <=> 2-Dehydro-3-deoxy-D-arabino-heptonate 7-phosphate. Phosphoenolpyruvate + D-Erythrose 4-phosphate + H2O <=> 2-Dehydro-3-deoxy-D-arabino-heptonate 7-phosphate + Orthophosphate (R01826, EC 2.5.1.54). Catalysed by 3-deoxy-7-phosphoheptulonate synthase: O6R09_07760, O6R09_07765.
(2) 2-Dehydro-3-deoxy-D-arabino-heptonate 7-phosphate <=> 3-Dehydroquinate. 2-Dehydro-3-deoxy-D-arabino-heptonate 7-phosphate <=> 3-Dehydroquinate + Orthophosphate (R03083, EC 4.2.3.4). Catalysed by 3-dehydroquinate synthase: aroB (O6R09_05815).
(3) 3-Dehydroquinate <=> 3-Dehydroshikimate. 3-Dehydroquinate <=> 3-Dehydroshikimate + H2O (R03084, EC 4.2.1.10). Catalysed by 3-dehydroquinate dehydratase I: aroD (O6R09_05825).
(4) 3-Dehydroshikimate <=> Shikimate. Reaction R02413. No gene is listed for this step.
(5) Shikimate <=> Shikimate 3-phosphate. ATP + Shikimate <=> ADP + Shikimate 3-phosphate (R02412, EC 2.7.1.71). Catalysed by shikimate kinase: O6R09_03220.
(6) Shikimate 3-phosphate <=> 5-O-(1-Carboxyvinyl)-3-phosphoshikimate. Phosphoenolpyruvate + Shikimate 3-phosphate <=> Orthophosphate + 5-O-(1-Carboxyvinyl)-3-phosphoshikimate (R03460, EC 2.5.1.19). Catalysed by 3-phosphoshikimate 1-carboxyvinyltransferase: aroA (O6R09_03215).
(7) 5-O-(1-Carboxyvinyl)-3-phosphoshikimate <=> Chorismate. 5-O-(1-Carboxyvinyl)-3-phosphoshikimate <=> Chorismate + Orthophosphate (R01714, EC 4.2.3.5). Catalysed by chorismate synthase: aroC (O6R09_05810).

Reaction sequence 33 (genes listed for only part of it)
(1) Malonyl-[acyl-carrier protein] <=> Malonyl-[acp] methyl ester. Reaction R09543. No gene is listed for this step.
(2) Malonyl-[acp] methyl ester <=> 3-Ketoglutaryl-[acp] methyl ester. Malonyl-[acp] methyl ester + Malonyl-[acyl-carrier protein] <=> 3-Ketoglutaryl-[acp] methyl ester + CO2 + Acyl-carrier protein (R10115, EC 2.3.1.179). Catalysed by 3-oxoacyl-[acyl-carrier-protein] synthase II: fabF.
(3) 3-Ketoglutaryl-[acp] methyl ester <=> 3-Hydroxyglutaryl-[acp] methyl ester. 3-Ketoglutaryl-[acp] methyl ester + NADPH + H+ <=> 3-Hydroxyglutaryl-[acp] methyl ester + NADP+ (R10116, EC 1.1.1.100). Catalysed by 3-oxoacyl-[acyl-carrier protein] reductase: fabG, O6R09_06990.
(4) 3-Hydroxyglutaryl-[acp] methyl ester <=> Enoylglutaryl-[acp] methyl ester. 3-Hydroxyglutaryl-[acp] methyl ester <=> Enoylglutaryl-[acp] methyl ester + H2O (R10117, EC 4.2.1.59). Catalysed by 3-hydroxyacyl-[acyl-carrier-protein] dehydratase: fabZ.
(5) Enoylglutaryl-[acp] methyl ester <=> Glutaryl-[acp] methyl ester. Reaction R10118. No gene is listed for this step.
(6) Glutaryl-[acp] methyl ester <=> 3-Ketopimeloyl-[acp] methyl ester. Glutaryl-[acp] methyl ester + Malonyl-[acyl-carrier protein] <=> 3-Ketopimeloyl-[acp] methyl ester + CO2 + Acyl-carrier protein (R10119, EC 2.3.1.179). Catalysed by 3-oxoacyl-[acyl-carrier-protein] synthase II: fabF.
(7) 3-Ketopimeloyl-[acp] methyl ester <=> 3-Hydroxypimeloyl-[acp] methyl ester. 3-Ketopimeloyl-[acp] methyl ester + NADPH + H+ <=> 3-Hydroxypimeloyl-[acp] methyl ester + NADP+ (R10120, EC 1.1.1.100). Catalysed by 3-oxoacyl-[acyl-carrier protein] reductase: fabG, O6R09_06990.
(8) 3-Hydroxypimeloyl-[acp] methyl ester <=> Enoylpimeloyl-[acp] methyl ester. 3-Hydroxypimeloyl-[acp] methyl ester <=> Enoylpimeloyl-[acp] methyl ester + H2O (R10121, EC 4.2.1.59). Catalysed by 3-hydroxyacyl-[acyl-carrier-protein] dehydratase: fabZ.
(9) Enoylpimeloyl-[acp] methyl ester <=> Pimeloyl-[acyl-carrier protein] methyl ester. Reaction R10122. No gene is listed for this step.
(10) Pimeloyl-[acyl-carrier protein] methyl ester <=> Pimeloyl-[acyl-carrier protein]. Reaction R09725. No gene is listed for this step.

Reaction sequence 34 (genes listed for only part of it)
(1) L-Glutamate <=> N-Acetyl-L-glutamate. Reaction R00259 (argJ), as in step 1 of reaction sequence 12.
(2) N-Acetyl-L-glutamate <=> N-Acetyl-L-glutamate 5-phosphate. Reaction R02649 (argB), as in step 2 of reaction sequence 12.
(3) N-Acetyl-L-glutamate 5-phosphate <=> N-Acetyl-L-glutamate 5-semialdehyde. Reaction R03443 (argC), as in step 3 of reaction sequence 12.
(4) N-Acetyl-L-glutamate 5-semialdehyde <=> N-Acetylornithine. Reaction R02283 (O6R09_02955), as in step 4 of reaction sequence 12.
(5) N-Acetylornithine + Carbamoyl phosphate <=> N-Acetyl-L-citrulline. Reaction R07245. No gene is listed for this step.
(6) N-Acetyl-L-citrulline <=> L-Citrulline. Reaction R09107. No gene is listed for this step.
(7) L-Citrulline + L-Aspartate <=> N-(L-Arginino)succinate. ATP + L-Citrulline + L-Aspartate <=> AMP + Diphosphate + N-(L-Arginino)succinate (R01954, EC 6.3.4.5). Catalysed by argininosuccinate synthase: O6R09_08535.
(8) N-(L-Arginino)succinate <=> L-Arginine + Fumarate. N-(L-Arginino)succinate <=> Fumarate + L-Arginine (R01086, EC 4.3.2.1). Catalysed by argininosuccinate lyase: argH (O6R09_08530).

Reaction sequence 35 (genes listed for only part of it)
(1) GTP <=> Formamidopyrimidine nucleoside triphosphate. Reaction R00428 (folE), as in step 1 of reaction sequence 2.
(2) Formamidopyrimidine nucleoside triphosphate <=> 2,5-Diaminopyrimidine nucleoside triphosphate. Reaction R05046 (folE), as in step 2 of reaction sequence 2.
(3) 2,5-Diaminopyrimidine nucleoside triphosphate <=> 2,5-Diamino-6-(5'-triphosphoryl-3',4'-trihydroxy-2'-oxopentyl)-amino-4-oxopyrimidine. Reaction R05048 (folE), as in step 3 of reaction sequence 2.
(4) 2,5-Diamino-6-(5'-triphosphoryl-3',4'-trihydroxy-2'-oxopentyl)-amino-4-oxopyrimidine <=> 7,8-Dihydroneopterin 3'-triphosphate. Reaction R04639 (folE), as in step 4 of reaction sequence 2.
(5) 7,8-Dihydroneopterin 3'-triphosphate <=> 6-Carboxy-5,6,7,8-tetrahydropterin. 7,8-Dihydroneopterin 3'-triphosphate + H2O <=> 6-Carboxy-5,6,7,8-tetrahydropterin + Acetaldehyde + Triphosphate (R09959, EC 4.1.2.50). Catalysed by 6-pyruvoyltetrahydropterin/6-carboxytetrahydropterin synthase: queD (O6R09_05520).
(6) 6-Carboxy-5,6,7,8-tetrahydropterin <=> 7-Carboxy-7-carbaguanine. 6-Carboxy-5,6,7,8-tetrahydropterin <=> 7-Carboxy-7-carbaguanine + Ammonia (R10002, EC 4.3.99.3). Catalysed by 7-carboxy-7-deazaguanine synthase: queE (O6R09_05515).
(7) 7-Carboxy-7-carbaguanine <=> 7-Cyano-7-carbaguanine. Reaction R09978. No gene is listed for this step.
(8) 7-Cyano-7-carbaguanine <=> 7-Aminomethyl-7-carbaguanine. Reaction R07605. No gene is listed for this step.

Reaction sequence 36 (genes listed for only part of it)
(1) Acetyl-CoA <=> Acetoacetyl-CoA. Reaction R00238. No gene is listed for this step.
(2) Acetoacetyl-CoA + Acetyl-CoA <=> (S)-3-Hydroxy-3-methylglutaryl-CoA. (S)-3-Hydroxy-3-methylglutaryl-CoA + CoA <=> Acetyl-CoA + H2O + Acetoacetyl-CoA (R01978, EC 2.3.3.10). Catalysed by hydroxymethylglutaryl-CoA synthase: O6R09_05335.
(3) (S)-3-Hydroxy-3-methylglutaryl-CoA <=> (R)-Mevalonate. Reaction R02082. No gene is listed for this step.
(4) (R)-Mevalonate <=> (R)-5-Phosphomevalonate. ATP + (R)-Mevalonate <=> ADP + (R)-5-Phosphomevalonate (R02245, EC 2.7.1.36). Catalysed by mevalonate kinase: mvk (O6R09_05375).
(5) (R)-5-Phosphomevalonate <=> (R)-5-Diphosphomevalonate. ATP + (R)-5-Phosphomevalonate <=> ADP + (R)-5-Diphosphomevalonate (R03245, EC 2.7.4.2). Catalysed by phosphomevalonate kinase: O6R09_05365.
(6) (R)-5-Diphosphomevalonate <=> Isopentenyl diphosphate. ATP + (R)-5-Diphosphomevalonate <=> ADP + Orthophosphate + Isopentenyl diphosphate + CO2 (R01121, EC 4.1.1.33). Catalysed by diphosphomevalonate decarboxylase: mvaD (O6R09_05370).
(7) Isopentenyl diphosphate <=> Dimethylallyl diphosphate (R01123, EC 5.3.3.2). Catalysed by isopentenyl-diphosphate Delta-isomerase: fni (O6R09_05360).

Reaction sequence 37
(1) Chorismate <=> Prephenate (R01715, EC 5.4.99.5). Catalysed by chorismate mutase: O6R09_06270.
(2) Prephenate <=> Phenylpyruvate. Prephenate <=> Phenylpyruvate + H2O + CO2 (R01373, EC 4.2.1.51). Catalysed by prephenate dehydratase: pheA (O6R09_03225).
(3) Phenylpyruvate <=> L-Phenylalanine. L-Phenylalanine + 2-Oxoglutarate <=> Phenylpyruvate + L-Glutamate (R00694, EC 2.6.1.9). Catalysed by histidinol-phosphate aminotransferase: hisC.

Reaction sequence 38
(1) Chorismate <=> Prephenate. Reaction R01715 (O6R09_06270), as in step 1 of reaction sequence 37.
(2) Prephenate <=> 3-(4-Hydroxyphenyl)pyruvate. Prephenate + NAD+ <=> 3-(4-Hydroxyphenyl)pyruvate + CO2 + NADH + H+ (R01728, EC 1.3.1.12). Catalysed by prephenate dehydrogenase: O6R09_05805.
(3) 3-(4-Hydroxyphenyl)pyruvate <=> L-Tyrosine. L-Tyrosine + 2-Oxoglutarate <=> 3-(4-Hydroxyphenyl)pyruvate + L-Glutamate (R00734, EC 2.6.1.9). Catalysed by histidinol-phosphate aminotransferase: hisC.

Reaction sequence 39 (genes listed for only part of it)
(1) Pyruvate <=> (R)-2-Methylmalate. Reaction R07399. No gene is listed for this step.
(2) (R)-2-Methylmalate <=> 2-Methylmaleate. (R)-2-Methylmalate <=> 2-Methylmaleate + H2O (R03896, EC 4.2.1.35). Catalysed by 3-isopropylmalate/(R)-2-methylmalate dehydratase large subunit: leuC; 3-isopropylmalate/(R)-2-methylmalate dehydratase small subunit: leuD.
(3) 2-Methylmaleate <=> D-erythro-3-Methylmalate. 2-Methylmaleate + H2O <=> D-erythro-3-Methylmalate (R03898, EC 4.2.1.35). Catalysed by 3-isopropylmalate/(R)-2-methylmalate dehydratase large subunit: leuC; 3-isopropylmalate/(R)-2-methylmalate dehydratase small subunit: leuD.
(4) D-erythro-3-Methylmalate <=> 2-Oxobutanoate. 2-Oxobutanoate + CO2 + NADH + H+ <=> D-erythro-3-Methylmalate + NAD+ (R00994, EC 1.1.1.85). Catalysed by 3-isopropylmalate dehydrogenase: leuB.

Reaction sequence 40 (genes listed for only part of it)
(1) L-Methionine <=> S-Adenosyl-L-methionine. Orthophosphate + Diphosphate + S-Adenosyl-L-methionine <=> ATP + L-Methionine + H2O (R00177, EC 2.5.1.6). Catalysed by S-adenosylmethionine synthetase: metK (O6R09_03085).
(2) S-Adenosyl-L-methionine <=> S-Adenosyl-L-homocysteine. Reaction R10404. No gene is listed for this step.
(3) S-Adenosyl-L-homocysteine <=> S-Ribosyl-L-homocysteine. S-Adenosyl-L-homocysteine + H2O <=> S-Ribosyl-L-homocysteine + Adenine (R00194, EC 3.2.2.9). Catalysed by adenosylhomocysteine nucleosidase: O6R09_06960.
(4) S-Ribosyl-L-homocysteine <=> L-Homocysteine. S-Ribosyl-L-homocysteine <=> (S)-4,5-Dihydroxypentane-2,3-dione + L-Homocysteine (R01291, EC 4.4.1.21). Catalysed by S-ribosylhomocysteine lyase: O6R09_02065.
(5) L-Homocysteine <=> L-Cystathionine. Reaction R10305. No gene is listed for this step.
(6) L-Cystathionine <=> L-Cysteine. Reaction R01001. No gene is listed for this step.

Reaction sequence 41
(1) L-Glutamate <=> gamma-L-Glutamyl-L-cysteine. ATP + L-Glutamate + L-Cysteine <=> ADP + Orthophosphate + gamma-L-Glutamyl-L-cysteine (R00894, EC 6.3.2.2). Catalysed by glutamate---cysteine ligase: gshAB (O6R09_08695).
(2) gamma-L-Glutamyl-L-cysteine <=> Glutathione. ATP + gamma-L-Glutamyl-L-cysteine + Glycine <=> ADP + Orthophosphate + Glutathione (R00497, EC 6.3.2.3). Catalysed by glutamate---cysteine ligase / glutathione synthase: gshAB.

Reaction sequence 42 (genes listed for only part of it)
(1) Phosphoenolpyruvate <=> Oxaloacetate. Orthophosphate + Oxaloacetate <=> H2O + Phosphoenolpyruvate + CO2 (R00345, EC 4.1.1.31). Catalysed by phosphoenolpyruvate carboxylase: ppc (O6R09_06465).
(2) Oxaloacetate <=> L-Aspartate. Reaction R00355. No gene is listed for this step.
(3) L-Aspartate <=> Oxaloacetate. Reaction R00355. No gene is listed for this step.
(4) Oxaloacetate <=> Phosphoenolpyruvate. ATP + Oxaloacetate <=> ADP + Phosphoenolpyruvate + CO2 (R00341, EC 4.1.1.49). Catalysed by phosphoenolpyruvate carboxykinase (ATP): O6R09_03025.

Reaction sequence 43
(1) Starch <=> D-Glucose 1-phosphate. Starch + Orthophosphate <=> Amylose + D-Glucose 1-phosphate (R02111, EC 2.4.1.1). Catalysed by glycogen phosphorylase: glgP (O6R09_06000); 4-alpha-glucanotransferase: malQ (O6R09_06005).
(2) D-Glucose 1-phosphate <=> D-Glucose 6-phosphate (R08639, EC 5.4.2.2). Catalysed by phosphoglucomutase: O6R09_04325.

Further reactions
- 3-Oxopropanoate <=> 3-Hydroxypropanoate. 3-Hydroxypropanoate + NADP+ <=> 3-Oxopropanoate + NADPH + H+ (R09289, EC 1.1.1.-). Catalysed by 3-hydroxy acid dehydrogenase / malonic semialdehyde reductase: O6R09_04695.

This pathway is Metabolic pathways - Streptococcus alactolyticus.
KEGG pathway sacy01100
